blankName (saracardoso/Metabolic_Models): Glycine, serine and threonine metabolism
Organism: Homo sapiens
63 reactions and 50 genes.

reaction | equation | compartment | EC | gene rule | PMID
MAR00457 | ATP + glycerate → 3-phospho-D-glycerate + ADP + H+ | cytosol | 2.7.1.31 | GLYCTK | 16753811, 216417, 2537226, 6252205 Closed in the default model.
MAR03839 | 3-phospho-D-glycerate + NAD+ → 3-phosphonooxypyruvate + H+ + NADH | cytosol | 1.1.1.95 | PHGDH or UBAC2 | 14645240 Closed in the default model.
MAR03841 | 3-phosphonooxypyruvate + glutamate → 3-phosphoserine + AKG | cytosol | 2.6.1.52 | PSAT1 | 12633500, 6089514 Closed in the default model.
MAR03843 | 3-phosphoserine + H2O → Pi + serine | cytosol | 3.1.3.3 | VPS29 or PSPH | 4307821 Closed in the default model.
MAR03845 | serine + THF → 5,10-methylene-THF + glycine + H2O | cytosol | 2.1.2.1 | SHMT1 | 10762066, 6821365, 8505317 Closed in the default model.
MAR03901 | glycine + SAM → H+ + SAH + sarcosine | cytosol | 2.1.1.20 | GNMT | 9597750 Closed in the default model.
MAR04700 | formaldehyde + H+ + NADPH + sarcosine → dimethylglycine + H2O + NADP+ | cytosol | 1.5.8.4 | PDPR or DMGDH | - Closed in the default model.
MAR04582 | arginine + glycine ⇌ guanidinoacetate + ornithine | cytosol | 2.1.4.1 | GATM | 15465786, 9148748
MAR11555: Formation of Hexanoyl-Glycine | glycine + hexanoyl-CoA → CoA + H+ + Hexanoyl-Glycine | cytosol | 2.3.1.13 | GLYAT | 500826, 8283379, 22133302, 8725270 Closed in the default model.
MAR11562: Formation of Suberyl-Glycine | glycine + Suberyl Coenzyme A → CoA + H+ + Suberyl-Glycine | cytosol | 2.3.1.13 | GLYAT | 2775902, 947635 Closed in the default model.
MAR03883 | serine → H+ + NH3 + pyruvate | cytosol | 4.3.1.17, 4.3.1.19 | SDS or SDSL or SRR | 4433562 Closed in the default model.
MAR04198 | pyruvate + serine → alanine + hydroxypyruvate | cytosol | 2.6.1.51 | AGXT | 10347152, 6469715
MAR04200 | serine → dehydroalanine + H2O | cytosol | 4.3.1.17, 4.3.1.19 | SDS or SDSL or SRR | 4433562 Closed in the default model.
MAR03974 | dehydroalanine + H2O → H+ + NH3 + pyruvate | cytosol | 4.3.1.17, 4.3.1.19 | SDS or SDSL or SRR | 15618015, 4156834 Closed in the default model.
MAR00460 | ATP + glycerate → 3-phospho-D-glycerate + ADP + H+ | mitochondria | 2.7.1.31 | GLYCTK | 16753811, 216417, 2537226, 6252205 Closed in the default model.
MAR03750 | CoA + H+ + isobutyrylglycine → glycine + isobutyryl-CoA | mitochondria | 2.3.1.13 | GLYAT or GLYATL2 or GLYATL1 | 3707752 Closed in the default model.
MAR03771 | CoA + H+ + isovalerylglycine ⇌ glycine + isovaleryl-CoA | mitochondria | 2.3.1.13 | GLYAT or GLYATL2 or GLYATL1 | 3707752
MAR03782 | 2-methylbutyryl-CoA + glycine → 2-methylbutyrylglycine + CoA + H+ | mitochondria | 2.3.1.13 | GLYAT or GLYATL2 or GLYATL1 | 3707752 Closed in the default model.
MAR03847 | CoA + L-2-amino-3-oxobutanoic acid ⇌ acetyl-CoA + glycine | mitochondria | 2.3.1.29 | GCAT | -
MAR10357: Acetylation of Glycine | acetyl-CoA + glycine → CoA + H+ + Acetyl-Glycine | mitochondria | - | - | 24816252
MAR10403: Acetylation of Threonine | acetyl-CoA + threonine → CoA + H+ + Acetyl-Threonine | mitochondria | - | - | 24816252 Closed in the default model.
MAR10444: Acetylation of Homoserine | acetyl-CoA + homoserine → CoA + H+ + Acetylhomoserine | mitochondria | - | - | 24816252 Closed in the default model.
MAR04742 | glycine + H+ + succinyl-CoA → 5-aminolevulinate + CO2 + CoA | mitochondria | 2.3.1.37 | ALAS1 or ALAS2 or CPNE7 | 7592562
MAR04792 | 5,10-methylene-THF + glycine + H2O ⇌ serine + THF | mitochondria | 2.1.2.1 | SHMT2 | 10762066, 6821365, 8505317
MAR08434 | S-aminomethyldihydrolipoamide + THF → 5,10-methylene-THF + dihydrolipoamide + H+ + NH3 | mitochondria | 1.8.1.4, 2.1.2.10 | DLD and GCSH and AMT and GLDC | - Closed in the default model.
MAR06409 | H+ + lipoamide + NADH ⇌ dihydrolipoamide + NAD+ | mitochondria | 1.8.1.4, 2.1.2.10 | DLD and GCSH and AMT and GLDC | 2643922
MAR08436 | S-aminomethyldihydrolipoylprotein + THF → 5,10-methylene-THF + dihydrolipoylprotein + H+ + NH3 | mitochondria | 1.8.1.4, 2.1.2.10 | DLD and GCSH and AMT and GLDC | - Closed in the default model.
MAR08433 | glycine + H+ + lipoamide → CO2 + S-aminomethyldihydrolipoamide | mitochondria | 1.8.1.4, 2.1.2.10 | DLD and GCSH and AMT and GLDC | - Closed in the default model.
MAR08435 | glycine + H+ + lipoylprotein → CO2 + S-aminomethyldihydrolipoylprotein | mitochondria | 1.4.4.2 | DLD and GCSH and AMT and GLDC | - Closed in the default model.
MAR11502: Formation of Propionyl-Glycine | glycine + propanoyl-CoA → CoA + H+ + Propionyl-Glycine | mitochondria | 2.3.1.13 | GLYAT | - Closed in the default model.
MAR11509: Formation of Tiglylglycine | glycine + tiglyl-CoA → CoA + H+ + Tiglyl Glycine | mitochondria | 2.3.1.13 | GLYAT | - Closed in the default model.
MAR03770 | 3-methylcrotonyl-CoA + FADH2 ⇌ FAD + isovaleryl-CoA | mitochondria | 1.3.8.5 | ACADSB | -
MAR03752 | FADH2 + methacrylyl-CoA ⇌ FAD + isobutyryl-CoA | mitochondria | 1.3.8.5 | ACADSB | -
MAR03772 | 3-methylcrotonoylglycine + CoA + H+ → 3-methylcrotonyl-CoA + glycine | mitochondria | 2.3.1.13 | GLYAT or GLYATL2 or GLYATL1 | 657530, 11406611 Closed in the default model.
MAR03784 | 2-methylbutyryl-CoA + FAD ⇌ FADH2 + tiglyl-CoA | mitochondria | 1.3.8.5 | ACADSB | -
MAR03849 | H2O + O2 + sarcosine → formaldehyde + glycine + H2O2 | peroxisome | 1.5.3.1, 1.5.99.1 | SARDH or PIPOX | - Closed in the default model.
MAR04789 | glycine + H2O + O2 → glyoxalate + H+ + H2O2 + NH3 | peroxisome | 1.4.3.3 | DAO | - Closed in the default model.
MAR04791 | alanine + glyoxalate → glycine + pyruvate | peroxisome | 2.6.1.44 | AGXT | - Closed in the default model.
MAR04467 | pyruvate + serine → alanine + hydroxypyruvate | peroxisome | 2.6.1.51 | AGXT | - Closed in the default model.
MAR03852 | aminoacetone + H2O + O2 → H+ + H2O2 + methylglyoxal + NH3 | cytosol | 1.4.3.21 | AOC3 | - Closed in the default model.
MAR03856 | H+ + methylglyoxal + NADH → D-lactaldehyde + NAD+ | cytosol | 1.1.1.79, 1.1.1.81 | GRHPR | -
MAR03860 | H+ + L-2-amino-3-oxobutanoic acid → aminoacetone + CO2 | mitochondria | - | - | -
MAR03939 | 2-amino-3-oxoadipate + CoA → glycine + succinyl-CoA | mitochondria | 2.3.1.37 | ALAS1 or ALAS2 or CPNE7 | 7592562 Closed in the default model.
MAR04199 | H2O + N-acetyl-L-alanine → acetate + alanine | cytosol | 3.5.1.14 | ABHD14A-ACY1 or ACY1 | 9518469 Closed in the default model.
MAR04584 | ATP + creatine ⇌ ADP + creatine-phosphate + H+ | cytosol | 2.7.3.2 | CKM or CKMT2 or CKB or CKMT1A or CKMT1B | -
MAR04696 | choline + NAD+ → betaine_aldehyde + H+ + NADH | cytosol | 1.1.99.1 | CHDH | -
MAR04697 | betaine_aldehyde + H2O + NAD+ → betaine + 2 H+ + NADH | cytosol | 1.2.1.8 | ALDH7A1 | 10505788, 7646513 Closed in the default model.
MAR04699 | betaine + homocysteine → dimethylglycine + methionine | cytosol | 2.1.1.5 | BHMT2 or BHMT | -
MAR04698 | betaine_aldehyde + H2O + NADP+ → betaine + 2 H+ + NADPH | cytosol | 1.2.1.8 | ALDH7A1 | 10505788, 7646513
MAR04788 | alanine + glyoxalate → glycine + pyruvate | mitochondria | 2.6.1.44 | AGXT2 or AGXT | - Closed in the default model.
MAR08437 | H+ + lipoylprotein + NADH → dihydrolipoylprotein + NAD+ | mitochondria | 1.8.1.4, 2.1.2.10 | DLD and GCSH and AMT and GLDC | - Closed in the default model.
MAR08439 | dimethylglycine + FAD + H2O → FADH2 + formaldehyde + sarcosine | mitochondria | 1.5.8.4 | DMGDH | - Closed in the default model.
MAR08441 | choline + FAD → betaine_aldehyde + FADH2 | mitochondria | 1.1.99.1 | CHDH | - Closed in the default model.
MAR08440 | betaine_aldehyde + H2O + NAD+ → betaine + 2 H+ + NADH | mitochondria | 1.2.1.8 | ALDH7A1 | - Closed in the default model.
MAR09718 | ATP + homoserine → ADP + H+ + O-phospho-L-homoserine | cytosol | 2.7.1.39 | - | -
MAR09486 | H2O + O-phospho-L-homoserine → Pi + threonine | cytosol | 4.2.3.1 | THNSL1 | -
MAR04284 | threonine → acetaldehyde + glycine | cytosol | - | - | - Closed in the default model.
MAR04348 | threonine → 2-oxobutyrate + H+ + NH3 | cytosol | 4.3.1.19 | SDS or SDSL | - Closed in the default model.
MAR08442 | 2-oxobutyrate + CoA + NAD+ → CO2 + NADH + propanoyl-CoA | cytosol | 1.2.7.2 | - | - Closed in the default model.
MAR05392 | 6 ATP + 6 glutamate + THF → 6 ADP + 6 H+ + 6 Pi + THF-hexaglutamate | cytosol | 6.3.2.17 | FPGS | 16859665, 2645826, 2695555, 7027025, 7142207 Closed in the default model.
MAR05393 | 6 H2O + THF-hexaglutamate → 6 glutamate + THF | cytosol | 3.4.19.9 | GGH | 12909365, 16859665 Closed in the default model.
MAR07702 | glyoxalate + H+ + NADPH ⇌ glycolate + NADP+ | cytosol | 1.1.1.79, 1.1.1.81 | GRHPR | -
MAR07703 | glycolate + O2 → glyoxalate + H2O2 | cytosol | 1.1.3.15 | HAO1 or HAO2 | - Closed in the default model.